BiGGr 562_59070: Purine metabolism
Organism: Escherichia coli (genome 562.59070)
3 reactions and 2 genes.
The model file names no subsystems; reactions are grouped by the subsystem or pathway that their identifiers have in BiGG, VMH, KEGG or MetaCyc, so a group may be only a fragment of its pathway.

1. guanylate cyclase (GUAC), EC 4.6.1.1, 4.6.1.2
   GTP(4-) -> 3',5'-cyclic GMP(1-) + diphosphate(3-)  (cytosol)

2. guanosine-5'-triphosphate,3'-diphosphate diphosphatase (GDTP), EC 3.6.1.11, 3.6.1.40
   guanosine 3'-diphosphate 5'-triphosphate(7-) + water -> hydron + hydrogenphosphate + guanosine 3',5'-bis(diphosphate)(6-)  (cytosol)
   Genes: LKCBGMGM_04655

3. guanine deaminase (GUAD_1), EC 3.5.4.3
   guanine + water + hydron -> ammonium + 7H-xanthine  (cytosol)
   Genes: LKCBGMGM_00910

Genes: LKCBGMGM_00910, LKCBGMGM_04655